AGORA 1.03 Clostridium bartlettii DSM 16795: Pentose and glucuronate interconversions
Organism: Clostridium bartlettii DSM 16795
6 reactions and 5 genes.

- D-glucuronate <=> D-Fructuronate in the cytosol. glucuronate isomerase (D-glucuronate) (EC 5.3.1.12), encoded by 445973.7.peg.325.
- D-Mannonate + NAD+ <=> D-Fructuronate + H+ + NADH in the cytosol. Mannonate oxidoreductase (EC 1.1.1.57), encoded by 445973.7.peg.322.
- D-Galacturonate <=> D-Tagaturonate in the cytosol. glucuronate isomerase (D-galacturonate) (EC 5.3.1.12), encoded by 445973.7.peg.325.
- D-Mannonate => 2-Dehydro-3-deoxy-D-gluconate + H2O in the cytosol. D-mannonate hydrolyase (EC 4.2.1.8), encoded by 445973.7.peg.321.
- 2-Dehydro-3-deoxy-D-gluconate + ATP => 2-Dehydro-3-deoxy-D-gluconate 6-phosphate + ADP + H+ in the cytosol. 2-dehydro-3-deoxygluconokinase (EC 2.7.1.178, 2.7.1.45), encoded by 445973.7.peg.327.
- L-Ribulose 5-phosphate <=> L-Xylulose 5-phosphate in the cytosol. L-ribulose-5-phosphate 3-epimerase, encoded by 445973.7.peg.1330.

Genes: 445973.7.peg.327, 445973.7.peg.325, 445973.7.peg.322, 445973.7.peg.321, 445973.7.peg.1330